Monoterpenoid biosynthesis in Arabidopsis thaliana
Subsystem of model (SysBioInra/RBApy), a genome-scale metabolic model of Arabidopsis thaliana. It holds 3 reactions and 2 genes.

- Geranyl diphosphate + H2O_c → Sabinene hydrate + Pyrophosphate_c in the cytosol. myrcene/ocimene synthase, putative (EC 4.2.3.11), encoded by TPS-CIN [AT3G25830].
- Geranyl diphosphate → (-)-alpha-Pinene + Pyrophosphate_c in the cytosol. terpene synthase/cyclase family protein (EC 4.2.3.14), encoded by TPS02 [AT4G16730].
- Geranyl diphosphate → (-)-beta-Pinene + Pyrophosphate_c in the cytosol. terpene synthase/cyclase family protein (EC 4.2.3.14), encoded by TPS02 [AT4G16730].

Genes: TPS-CIN, TPS02